One subsystem of Model Exported from COBRA Toolbox (sysbiolux/ISB705MetabolicNetworkModeling), a genome-scale metabolic model of Arabidopsis thaliana: 5 reactions and 74 genes.

1. threonine aldolase family protein, EC 4.1.3.39
   Acetaldehyde + Pyruvate_c ⇌ 4-Hydroxy-2-oxopentanoate  (unknownCompartment3)

2. enoyl-CoA hydratase/isomerase family, EC 5.3.2.-
   2-Hydroxymuconate → (Z)-5-Oxohex-2-enedioate  (unknownCompartment3)

3. 2,3-biphosphoglycerate-independent phosphoglycerate mutase family protein / phosphoglyceromutase family protein, EC 4.1.1.-
   (Z)-5-Oxohex-2-enedioate + H2O_c → 4-Hydroxy-2-oxopentanoate + CO2_c  (unknownCompartment3)
   Genes: AT4G09520

4. isoflavone reductase, putative, EC 1.3.1.-
   (+)-(3S,4R)-cis-3,4-Dihydroxy-3,4-dihydrofluorene → 3,4-Dihydroxyfluorene + 2 H+_c  (unknownCompartment3)
   Genes: AT1G75280 or PRR2 [AT4G13660]

5. cytochrome P450, putative, EC 1.14.-.-
   Fluorene + 2 H+_c + Oxygen_c + 2 e- → Fluoren-9-ol + H2O_c  (unknownCompartment3)
   Genes: CYP78A8 [AT1G01190] or CYP86A4 [AT1G01600] or CYP77B1 [AT1G11600] or CYP71A18 [AT1G11610] or CYP71B28 [AT1G13090] or CYP71B29 [AT1G13100] or CYP78A5 [AT1G13710] or CYP71A12 [AT2G30750] or CYP71A13 [AT2G30770] or LYC [AT3G10230] or CYP90D1 [AT3G13730] or CYP71B16 [AT3G26150] or CYP71B17 [AT3G26160] or CYP71B19 [AT3G26170] or CYP71B21 [AT3G26190] or CYP71B22 [AT3G26200] or CYP71B23 [AT3G26210] or CYP71B3 [AT3G26220] or CYP71B24 [AT3G26230] or CYP71B25 [AT3G26270] or CYP71B4 [AT3G26280] or CYP71B26 [AT3G26290] or CYP71B34 [AT3G26300] or CYP71B35 [AT3G26310] or CYP71B36 [AT3G26320] or PAD3 [AT3G26830] or BR6OX2 [AT3G30180] or CYP71B38 [AT3G44250] or BT2 [AT3G48360] or CYP76G1 [AT3G52970] or CYP71B5 [AT3G53280] or CYP71B30P [AT3G53290] or CYP71B31 [AT3G53300] or CYP94D2 [AT3G56630] or DES-1-LIKE [AT4G04930] or CYP71A19 [AT4G13290] or CYP71A20 [AT4G13310] or CYP705A2 [AT4G15350] or CYP705A3 [AT4G15360] or CYP82C4 [AT4G31940] or FAH1 [AT4G36220] or ROT3 [AT4G36380] or CYP81H1 [AT4G37310] or CYP81D5 [AT4G37320] or CYP81D4 [AT4G37330] or CYP81D3 [AT4G37340] or CYP81D2 [AT4G37360] or CYP81D8 [AT4G37370] or CYP81F3 [AT4G37400] or CYP81F4 [AT4G37410] or CYP91A2 [AT4G37430] or CYP84A4 [AT5G04330] or CYP77A9 [AT5G04630] or CYP77A4 [AT5G04660] or CPD [AT5G05690] or CYP78A7 [AT5G09970] or CYP86B1 [AT5G23190] or CYP71A15 [AT5G24950] or CYP71A14 [AT5G24960] or CYP71B11 [AT5G25120] or CYP71B12 [AT5G25130] or CYP71B13 [AT5G25140] or CYP71B14 [AT5G25180] or CYP81D1 [AT5G36220] or BR6OX1 [AT5G38970] or CYP71A16 [AT5G42590] or CYP96A4 [AT5G52320] or LUT2 [AT5G57030] or CYP81F2 [AT5G57220] or CYP71B10 [AT5G57260] or CYP86A1 [AT5G58860]

Subsystem: Fluorene degradation